One subsystem of SRR9274652.asm1 (Gibbons-Lab/2021_microbiome_course_data), a genome-scale metabolic model of an organism or community that the file does not name: 5 reactions and 3 genes.
The model file names no subsystems; reactions are grouped by the subsystem or pathway that their identifiers have in BiGG, VMH, KEGG or MetaCyc, so a group may be only a fragment of its pathway.

reaction | equation | compartment | EC | gene rule | PMID
Methylcrotonoyl-CoA carboxylase | 3-Methylbut-2-enoyl-CoA + ATP + Bicarbonate -> 3-Methylglutaconyl-CoA + ADP + H+ + Phosphate | cytosol | 6.4.1.4 | k141_32_439 and k141_32_440 | -
Methylglutaconyl-CoA hydratase | 3-Methylglutaconyl-CoA + H2O <-> Hydroxymethylglutaryl CoA | cytosol | 4.2.1.18 | - | -
2-oxoisovalerate dehydrogenase (acylating; 4-methyl-2-oxopentaoate) | 4-Methyl-2-oxopentanoate + Coenzyme A + Nicotinamide adenine dinucleotide <-> CO2 + Isovaleryl-CoA + Nicotinamide adenine dinucleotide - reduced | cytosol | 1.2.1.25 | k141_19_60 | -
2-oxoisovalerate dehydrogenase (acylating; 3-methyl-2-oxobutanoate) | 3-Methyl-2-oxobutanoate + Coenzyme A + Nicotinamide adenine dinucleotide -> CO2 + Isobutyryl-CoA + Nicotinamide adenine dinucleotide - reduced | cytosol | 1.2.1.25 | k141_19_60 | -
2-oxoisovalerate dehydrogenase (acylating; 3-methyl-2-oxopentanoate) | (S)-3-Methyl-2-oxopentanoate + Coenzyme A + Nicotinamide adenine dinucleotide -> 2-Methylbutanoyl-CoA + CO2 + Nicotinamide adenine dinucleotide - reduced | cytosol | 1.2.1.25 | k141_19_60 | -

Genes: k141_32_439, k141_32_440, k141_19_60

Subsystem: Valine, leucine and isoleucine degradation